One subsystem of NT5020 (franciscozorrilla/melanie_screen_GEMs), a genome-scale metabolic model of an organism or community that the file does not name: 7 reactions and 6 genes.
The model file names no subsystems; reactions are grouped by the subsystem or pathway that their identifiers have in BiGG, VMH, KEGG or MetaCyc, so a group may be only a fragment of its pathway.

1. Agmatine deaminase, EC 3.5.3.12
   Agmatine + H2O → H+ + Ammonium + N-Carbamoylputrescine  (cytosol)
   Genes: NC_014370_1_989

2. N-carbamoylputrescine amidohydrolase
   2 H+ + 2 H2O + N-Carbamoylputrescine → Bicarbonate + Ammonium + Putrescine  (cytosol)
   Genes: NC_014370_1_990

3. NADH:flavorubredoxin oxidoreductase, EC 1.7.1.14
   H+ + NADH + 2 Nitric oxide → H2O + Nitrous oxide + NAD+  (cytosol)
   Genes: NC_014370_1_112

4. Nitrous oxide reductase (nadh), EC 1.7.99.6
   H+ + Nitrous oxide + NADH → H2O + NAD+ + Nitrogen  (cytosol)

5. Nitric oxide reductase (rubredoxin)
   2 H+ + 2 Nitric oxide + 2 Rubredoxin reduced → H2O + Nitrous oxide + 2 Rubredoxin oxidized  (cytosol)
   Genes: NC_014370_1_112 or (NC_014370_1_112 and NC_014371_1_386)

6. Nitrite Reductase (Ubiquinole-8, periplasm)
   3 Ubiquinol-8 [cytosol] + 2 H+ [periplasm] + Nitrite [periplasm] → 3 Ubiquinone-8 [cytosol] + 2 H2O [periplasm] + Ammonium [periplasm]
   Genes: NC_014370_1_768

7. Nitrite Reductase (Menaquinole-8, periplasm)
   3 Menaquinol 8 [cytosol] + 2 H+ [periplasm] + Nitrite [periplasm] → 3 Menaquinone 8 [cytosol] + 2 H2O [periplasm] + Ammonium [periplasm]
   Genes: NC_014370_1_768 or NC_014370_1_769

Genes: NC_014370_1_989, NC_014370_1_990, NC_014370_1_112, NC_014371_1_386, NC_014370_1_768, NC_014370_1_769

Subsystem: Nitrogen metabolism